Methionine Metabolism in Escherichia coli (genome 562.61628)
Subsystem of BiGGr 562_61628, a genome-scale metabolic model of Escherichia coli (genome 562.61628). It holds 14 reactions and 10 genes.
The model file names no subsystems; reactions are grouped by the subsystem or pathway that their identifiers have in BiGG, VMH, KEGG or MetaCyc, so a group may be only a fragment of its pathway.

1. homoserine O-succinyltransferase, EC 2.3.1.46
   L-homoserine + succinyl-CoA(5-) → coenzyme A(4-) + O-succinyl-L-homoserinate(1-)  (cytosol)
   Genes: BDJGFDGB_01629
   Rhea 22008

2. L-amino acid N-acyltransferase
   acetyl-CoA(4-) + L-methionine ⇌ N-acetyl-L-methionine(1-) + coenzyme A(4-) + hydron  (cytosol)
   Genes: BDJGFDGB_03719
   Rhea 44144

3. O-succinylhomoserine lyase (L-cysteine), EC 2.5.1.48
   L-cysteine zwitterion + O-succinyl-L-homoserinate(1-) → L-cystathionine + hydron + succinate(2-)  (cytosol)
   Genes: BDJGFDGB_01544
   Rhea 20397

4. cystathionine b-lyase, EC 4.4.1.8
   L-cystathionine + water → L-homocysteine zwitterion + ammonium + pyruvate  (cytosol)
   Genes: BDJGFDGB_00477 or BDJGFDGB_03971
   Rhea 13965

5. homocysteine S-methyltransferase, EC 2.1.1, 2.1.1.10
   (S)-S-adenosyl-L-methionine + L-homocysteine zwitterion → S-adenosyl-L-homocysteine zwitterion + hydron + L-methionine  (cytosol)
   Genes: GAP

6. S-adenosylhomocysteine nucleosidase, EC 3.2.2.9
   S-adenosyl-L-homocysteine zwitterion + water → adenine + S-(5-deoxy-D-ribos-5-yl)-L-homocysteine  (cytosol)
   Genes: BDJGFDGB_02235
   Rhea 17805

7. S-ribosylhomocysteine cleavage enzyme, EC 4.4.1.21
   S-(5-deoxy-D-ribos-5-yl)-L-homocysteine → (S)-4,5-dihydroxypentane-2,3-dione + L-homocysteine zwitterion  (cytosol)
   Genes: BDJGFDGB_00075
   Rhea 17753

8. autoinducer-2 kinase
   ATP(4-) + (S)-4,5-dihydroxypentane-2,3-dione → ADP(3-) + (2S)-2-hydroxy-3,4-diketopentyl phosphate(2-) + hydron  (cytosol)
   Genes: BDJGFDGB_03812
   Rhea 15377

9. 4,5-dihydroxy-2,3-pentanedione cyclization (spontaneous)
   (S)-4,5-dihydroxypentane-2,3-dione → (2R,4S)-2-methyl-2,4-dihydroxydihydrofuran-3-one  (cytosol)
   Genes: none (spontaneous)
   Rhea 35155

10. (2R,4S)-2-methyl-2,3,3,4-tetrahydroxytetrahydrofuran synthesis (spontaneous)
   water + (2R,4S)-2-methyl-2,4-dihydroxydihydrofuran-3-one → (2R,4S)-2-methyltetrahydrofuran-2,3,3,4-tetrol  (cytosol)
   Genes: none (spontaneous)
   Rhea 35159

11. Homocysteine Methyltransferase, EC 2.1.1.10
   L-homocysteine zwitterion + S-methyl-L-methionine → hydron + 2 L-methionine  (cytosol)
   Genes: GAP
   Rhea 26337

12. methionine adenosyltransferase, EC 2.5.1.6
   ATP(4-) + water + L-methionine → (S)-S-adenosyl-L-methionine + hydrogenphosphate + diphosphate(3-)  (cytosol)
   Genes: BDJGFDGB_00390

13. methionine oxidation (spontaneous)
   hydrogen peroxide + L-methionine → water + L-methionine (S)-S-oxide  (cytosol)
   Genes: none (spontaneous)

14. methionine oxidation 2 (spontaneous)
   hydrogen peroxide + L-methionine → water + L-methionine (R)-S-oxide  (cytosol)
   Genes: none (spontaneous)

Genes: BDJGFDGB_01629, BDJGFDGB_00075, BDJGFDGB_00390, BDJGFDGB_02235, BDJGFDGB_00477, BDJGFDGB_03971, BDJGFDGB_01544, BDJGFDGB_03812, BDJGFDGB_03719, GAP